E_coli_ED1a (behzadk/ParaGEM): Transport, Inner Membrane (part 1 of 2)
Organism: an organism or community that the file does not name
313 reactions and 270 genes.
The model file names no subsystems; reactions are grouped by the subsystem or pathway that their identifiers have in BiGG, VMH, KEGG or MetaCyc, so a group may be only a fragment of its pathway.

1. 1,2 diacylglycerol transport via flipping (periplasm to cytoplasm, n-C16:1)
   1,2-Diacyl-sn-glycerol (dihexadec-9-enoyl, n-C16:1) [periplasm] → 1,2-Diacyl-sn-glycerol (dihexadec-9-enoyl, n-C16:1) [cytosol]

2. 1,2 diacylglycerol transport via flipping (periplasm to cytoplasm, n-C18:1)
   1,2-Diacyl-sn-glycerol (dioctadec-11-enoyl, n-C18:1) [periplasm] → 1,2-Diacyl-sn-glycerol (dioctadec-11-enoyl, n-C18:1) [cytosol]

3. (R)-Propane-1,2-diol facilitated transport (periplasm)
   (R)-Propane-1,2-diol [periplasm] ⇌ (R)-Propane-1,2-diol [cytosol]

4. (S)-Propane-1,2-diol facilitated transport (periplasm)
   (S)-Propane-1,2-diol [periplasm] ⇌ (S)-Propane-1,2-diol [cytosol]

5. 1,4-alpha-D-glucan transport via ABC system (periplasm)
   ATP [cytosol] + H2O [cytosol] + 1,4-alpha-D-glucan [periplasm] → 1,4-alpha-D-glucan [cytosol] + ADP [cytosol] + H+ [cytosol] + Phosphate [cytosol]
   Genes: CAR10710_1 and CAR10711_1 and CAR10853_2 and CAR10856_2

6. 2,3-diaminopropionate transport in via proton symport
   2,3-diaminopropionate [periplasm] + H+ [periplasm] → 2,3-diaminopropionate [cytosol] + H+ [cytosol]

7. 2-Acyl-sn-glycero-3-phosphatidate (n-C12:0) transporter via facilitated diffusion (periplasm)
   2-dodecanoyl-sn-glycerol 3-phosphate [periplasm] → 2-dodecanoyl-sn-glycerol 3-phosphate [cytosol]
   Genes: CAR09451_2

8. 2-Acyl-sn-glycero-3-phosphatidate (n-C14:0) transporter via facilitated diffusion (periplasm)
   2-tetradecanoyl-sn-glycerol 3-phosphate [periplasm] → 2-tetradecanoyl-sn-glycerol 3-phosphate [cytosol]
   Genes: CAR09451_2

9. 2-Acyl-sn-glycero-3-phosphatidate (n-C14:1) transporter via facilitated diffusion (periplasm)
   2-tetradec-7-enoyl-sn-glycerol 3-phosphate [periplasm] → 2-tetradec-7-enoyl-sn-glycerol 3-phosphate [cytosol]
   Genes: CAR09451_2

10. 2-Acyl-sn-glycero-3-phosphatidate (n-C16:0) transporter via facilitated diffusion (periplasm)
   2-hexadecanoyl-sn-glycerol 3-phosphate [periplasm] → 2-hexadecanoyl-sn-glycerol 3-phosphate [cytosol]
   Genes: CAR09451_2

11. 2-Acyl-sn-glycero-3-phosphatidate (n-C16:1) transporter via facilitated diffusion (periplasm)
   2-hexadec-9-enoyl-sn-glycerol 3-phosphate [periplasm] → 2-hexadec-9-enoyl-sn-glycerol 3-phosphate [cytosol]
   Genes: CAR09451_2

12. 2-Acyl-sn-glycero-3-phosphatidate (n-C18:0) transporter via facilitated diffusion (periplasm)
   2-octadecanoyl-sn-glycerol 3-phosphate [periplasm] → 2-octadecanoyl-sn-glycerol 3-phosphate [cytosol]
   Genes: CAR09451_2

13. 2-Acyl-sn-glycero-3-phosphatidate (n-C18:1) transporter via facilitated diffusion (periplasm)
   2-octadec-11-enoyl-sn-glycerol 3-phosphate [periplasm] → 2-octadec-11-enoyl-sn-glycerol 3-phosphate [cytosol]
   Genes: CAR09451_2

14. 2-Acyl-sn-glycero-3-phosphoethanolamine (n-C12:0) transporter via facilitated diffusion (periplasm)
   2-Acyl-sn-glycero-3-phosphoethanolamine (n-C12:0) [periplasm] → 2-Acyl-sn-glycero-3-phosphoethanolamine (n-C12:0) [cytosol]
   Genes: CAR09451_2

15. 2-Acyl-sn-glycero-3-phosphoethanolamine (n-C14:0) transporter via facilitated diffusion (periplasm)
   2-Acyl-sn-glycero-3-phosphoethanolamine (n-C14:0) [periplasm] → 2-Acyl-sn-glycero-3-phosphoethanolamine (n-C14:0) [cytosol]
   Genes: CAR09451_2

16. 2-Acyl-sn-glycero-3-phosphoethanolamine (n-C14:1) transporter via facilitated diffusion (periplasm)
   2-Acyl-sn-glycero-3-phosphoethanolamine (n-C14:1) [periplasm] → 2-Acyl-sn-glycero-3-phosphoethanolamine (n-C14:1) [cytosol]
   Genes: CAR09451_2

17. 2-Acyl-sn-glycero-3-phosphoethanolamine (n-C16:0) transporter via facilitated diffusion (periplasm)
   2-Acyl-sn-glycero-3-phosphoethanolamine (n-C16:0) [periplasm] → 2-Acyl-sn-glycero-3-phosphoethanolamine (n-C16:0) [cytosol]
   Genes: CAR09451_2

18. 2-Acyl-sn-glycero-3-phosphoethanolamine (n-C16:1) transporter via facilitated diffusion (periplasm)
   2-Acyl-sn-glycero-3-phosphoethanolamine (n-C16:1) [periplasm] → 2-Acyl-sn-glycero-3-phosphoethanolamine (n-C16:1) [cytosol]
   Genes: CAR09451_2

19. 2-Acyl-sn-glycero-3-phosphoethanolamine (n-C18:0) transporter via facilitated diffusion (periplasm)
   2-Acyl-sn-glycero-3-phosphoethanolamine (n-C18:0) [periplasm] → 2-Acyl-sn-glycero-3-phosphoethanolamine (n-C18:0) [cytosol]
   Genes: CAR09451_2

20. 2-Acyl-sn-glycero-3-phosphoethanolamine (n-C18:1) transporter via facilitated diffusion (periplasm)
   2-Acyl-sn-glycero-3-phosphoethanolamine (n-C18:1) [periplasm] → 2-Acyl-sn-glycero-3-phosphoethanolamine (n-C18:1) [cytosol]
   Genes: CAR09451_2

21. 2-Acyl-sn-glycero-3-phosphoglycerol (n-C12:0) transporter via facilitated diffusion (periplasm)
   2-Acyl-sn-glycero-3-phosphoglycerol (n-C12:0) [periplasm] → 2-Acyl-sn-glycero-3-phosphoglycerol (n-C12:0) [cytosol]
   Genes: CAR09451_2

22. 2-Acyl-sn-glycero-3-phosphoglycerol (n-C14:0) transporter via facilitated diffusion (periplasm)
   2-Acyl-sn-glycero-3-phosphoglycerol (n-C14:0) [periplasm] → 2-Acyl-sn-glycero-3-phosphoglycerol (n-C14:0) [cytosol]
   Genes: CAR09451_2

23. 2-Acyl-sn-glycero-3-phosphoglycerol (n-C14:1) transporter via facilitated diffusion (periplasm)
   2-Acyl-sn-glycero-3-phosphoglycerol (n-C14:1) [periplasm] → 2-Acyl-sn-glycero-3-phosphoglycerol (n-C14:1) [cytosol]
   Genes: CAR09451_2

24. 2-Acyl-sn-glycero-3-phosphoglycerol (n-C16:0) transporter via facilitated diffusion (periplasm)
   2-Acyl-sn-glycero-3-phosphoglycerol (n-C16:0) [periplasm] → 2-Acyl-sn-glycero-3-phosphoglycerol (n-C16:0) [cytosol]
   Genes: CAR09451_2

25. 2-Acyl-sn-glycero-3-phosphoglycerol (n-C16:1) transporter via facilitated diffusion (periplasm)
   2-Acyl-sn-glycero-3-phosphoglycerol (n-C16:1) [periplasm] → 2-Acyl-sn-glycero-3-phosphoglycerol (n-C16:1) [cytosol]
   Genes: CAR09451_2

26. 2-Acyl-sn-glycero-3-phosphoglycerol (n-C18:0) transporter via facilitated diffusion (periplasm)
   2-Acyl-sn-glycero-3-phosphoglycerol (n-C18:0) [periplasm] → 2-Acyl-sn-glycero-3-phosphoglycerol (n-C18:0) [cytosol]
   Genes: CAR09451_2

27. 2-Acyl-sn-glycero-3-phosphoglycerol (n-C18:1) transporter via facilitated diffusion (periplasm)
   2-Acyl-sn-glycero-3-phosphoglycerol (n-C18:1) [periplasm] → 2-Acyl-sn-glycero-3-phosphoglycerol (n-C18:1) [cytosol]
   Genes: CAR09451_2

28. D Glycerate 2 phosphate phosphate antiporter periplasm
   Phosphate [cytosol] + D-Glycerate 2-phosphate [periplasm] → D-Glycerate 2-phosphate [cytosol] + Phosphate [periplasm]

29. 3-hydroxypropionate transport via proton symport (periplasm)
   3-Hydroxypropanoate [cytosol] + H+ [cytosol] → 3-Hydroxypropanoate [periplasm] + H+ [periplasm]

30. 3 Phospho D glycerate phosphate antiporter periplasm
   Phosphate [cytosol] + 3-Phospho-D-glycerate [periplasm] → 3-Phospho-D-glycerate [cytosol] + Phosphate [periplasm]

31. 4 hydroxyphenylacetate transport in via proton symport periplasm
   H+ [periplasm] + 4-Hydroxyphenylacetate [periplasm] → H+ [cytosol] + 4-Hydroxyphenylacetate [cytosol]
   Genes: CAR08639_2 or CAR08893_2 or CAR10637_1

32. 4-hydroxy-L-threonine transport
   H+ [periplasm] + 4-Hydroxy-L-threonine [periplasm] ⇌ 4-Hydroxy-L-threonine [cytosol] + H+ [cytosol]
   Genes: CAR09785_1

33. 5-Dehydro-D-gluconate transport via proton symport, reversible (periplasm)
   5-Dehydro-D-gluconate [periplasm] + H+ [periplasm] ⇌ 5-Dehydro-D-gluconate [cytosol] + H+ [cytosol]

34. 5-Methylthio-D-ribose transport via proton symport (periplasm)
   5-Methylthio-D-ribose [cytosol] + H+ [cytosol] → 5-Methylthio-D-ribose [periplasm] + H+ [periplasm]

35. Acetoacetate transport via proton symport  (periplasm)
   Acetoacetate [periplasm] + H+ [periplasm] ⇌ Acetoacetate [cytosol] + H+ [cytosol]
   Genes: CAR08871_2

36. Acetaldehyde reversible transport (periplasm)
   Acetaldehyde [periplasm] ⇌ Acetaldehyde [cytosol]
   Genes: none (spontaneous)

37. N-Acetyl-D-glucosamine transport via PEP:Pyr PTS  (periplasm)
   Phosphoenolpyruvate [cytosol] + N-Acetyl-D-glucosamine [periplasm] → N-Acetyl-D-glucosamine 6-phosphate [cytosol] + Pyruvate [cytosol]
   Genes: (CAR06866_1 and CAR08890_1 and CAR09035_2) or (CAR07445_1 and CAR08890_1 and CAR09036_2) or (CAR07445_1 and CAR08890_1 and CAR09035_2 and CAR09036_2)

38. N-acetyl-D-mannosamine transport via PTS  (periplasm)
   Phosphoenolpyruvate [cytosol] + N-Acetyl-D-mannosamine [periplasm] → N-Acetyl-D-mannosamine 6-phosphate [cytosol] + Pyruvate [cytosol]
   Genes: (CAR08890_1 and CAR10692_1 and CAR10837_2 and CAR10838_2) or (CAR08212_2 and CAR08213_2 and CAR08214_2 and CAR08890_1 and CAR09035_2)

39. N-acetylmuramate transport via PEP:Pyr PTS (periplasm)
   Phosphoenolpyruvate [cytosol] + N-Acetylmuramate [periplasm] → N-acetylmuramate 6-phosphate [cytosol] + Pyruvate [cytosol]
   Genes: CAR08890_1 and CAR09035_2 and CAR09036_2 and CAR09046_2

40. N-acetylneuraminate proton symport (periplasm)
   N-Acetylneuraminate [periplasm] + H+ [periplasm] → N-Acetylneuraminate [cytosol] + H+ [cytosol]
   Genes: CAR10015_2 or CAR11016_2

41. Cisaconitate transport periplasm
   Cis-Aconitate [periplasm] → Cis-Aconitate [cytosol]

42. O-Acetyl-L-serine export via facilitated transport
   O-Acetyl-L-serine [cytosol] → O-Acetyl-L-serine [periplasm]
   Genes: CAR07860_2 or CAR08413_2 or CAR09034_1

43. Na+/Acetate symport (periplasm)
   Acetate [periplasm] + Sodium [periplasm] ⇌ Acetate [cytosol] + Sodium [cytosol]
   Genes: CAR10900_2

44. Adenine transport via proton symport (reversible) (periplasm)
   Adenine [periplasm] + H+ [periplasm] ⇌ Adenine [cytosol] + H+ [cytosol]
   Genes: CAR10343_1 or CAR10389_1 or CAR10465_2

45. Adenosine transport in via proton symport (periplasm)
   Adenosine [periplasm] + H+ [periplasm] ⇌ Adenosine [cytosol] + H+ [cytosol]
   Genes: CAR09016_2 or CAR09025_2 or CAR09436_1

46. 2-oxoglutarate reversible transport via symport (periplasm)
   2-Oxoglutarate [periplasm] + H+ [periplasm] ⇌ 2-Oxoglutarate [cytosol] + H+ [cytosol]
   Genes: CAR09187_2

47. L-alanine transport via ABC system (periplasm)
   ATP [cytosol] + H2O [cytosol] + L-Alanine [periplasm] → ADP [cytosol] + L-Alanine [cytosol] + H+ [cytosol] + Phosphate [cytosol]
   Genes: CAR10263_2 and CAR10264_2 and CAR10265_2 and CAR10266_2 and CAR10268_2

48. D-alanyl-D-alanine (DalaDala) transport via ABC system (periplasm)
   ATP [cytosol] + H2O [cytosol] + D-Alanyl-D-alanine [periplasm] → ADP [cytosol] + D-Alanyl-D-alanine [cytosol] + H+ [cytosol] + Phosphate [cytosol]
   Genes: (CAR07703_2 and CAR07705_2 and CAR07707_2 and CAR08810_2 and CAR10913_2) or (CAR10208_1 and CAR10209_1 and CAR10210_1 and CAR10211_1 and CAR10212_1) or (CAR10766_1 and CAR10769_1 and CAR10770_1 and CAR10913_2 and CAR10914_2)

49. L-alanine transport in via proton symport (periplasm)
   L-Alanine [periplasm] + H+ [periplasm] → L-Alanine [cytosol] + H+ [cytosol]
   Genes: CAR10600_2 or CAR11165_2

50. L-alanine transport in via sodium symport (periplasm)
   L-Alanine [periplasm] + Sodium [periplasm] → L-Alanine [cytosol] + Sodium [cytosol]
   Genes: CAR06230_1

51. D-allose transport via ABC system (periplasm)
   ATP [cytosol] + H2O [cytosol] + D-Allose [periplasm] → ADP [cytosol] + D-Allose [cytosol] + H+ [cytosol] + Phosphate [cytosol]
   Genes: CAR10925_2 and CAR10926_2 and CAR10927_2

52. Allantoin transport in via proton symport (periplasm)
   Allantoin [periplasm] + H+ [periplasm] ⇌ Allantoin [cytosol] + H+ [cytosol]
   Genes: CAR06739_1

53. Arbutin transport via PEP:Pyr PTS (periplasm)
   Phosphoenolpyruvate [cytosol] + Arbutin [periplasm] → Arbutin 6-phosphate [cytosol] + Pyruvate [cytosol]
   Genes: CAR08890_1 and CAR09035_2 and CAR10532_2

54. L-ascorbate transport via PEP:Pyr PTS (periplasm)
   Phosphoenolpyruvate [cytosol] + L-Ascorbate [periplasm] → L-ascorbate-6-phosphate [cytosol] + Pyruvate [cytosol]
   Genes: (CAR08890_1 and CAR09035_2 and CAR09549_2 and CAR10937_1 and CAR10938_1) or (CAR08890_1 and CAR09035_2 and CAR10937_1 and CAR10938_1 and CAR10939_1)

55. L-asparagine reversible transport via proton symport (periplasm)
   L-Asparagine [periplasm] + H+ [periplasm] ⇌ L-Asparagine [cytosol] + H+ [cytosol]
   Genes: CAR07804_2

56. Arsenite transporter via sodium antiport (periplasm)
   Arsenite [cytosol] + Sodium [periplasm] → Sodium [cytosol] + Arsenite [periplasm]

57. Arsenate reversible transport via symport (periplasm)
   H+ [periplasm] + Arsenate [periplasm] ⇌ Arsenate [cytosol] + H+ [cytosol]

58. L-aspartate transport via ABC system (periplasm), EC 3.6.3.21
   ATP [cytosol] + H2O [cytosol] + L-Aspartate [periplasm] → ADP [cytosol] + L-Aspartate [cytosol] + H+ [cytosol] + Phosphate [cytosol]
   Genes: (CAR06849_1 and CAR06850_1 and CAR06851_1 and CAR06852_1) or (CAR10069_2 and CAR10070_2 and CAR10071_2 and CAR10072_2)

59. Aspartate transport via proton symport (2 H) (periplasm)
   L-Aspartate [periplasm] + 2 H+ [periplasm] → L-Aspartate [cytosol] + 2 H+ [cytosol]
   Genes: CAR10338_2

60. L-asparate transport via proton symport (3 H) (periplasm)
   L-Aspartate [periplasm] + 3 H+ [periplasm] → L-Aspartate [cytosol] + 3 H+ [cytosol]
   Genes: CAR10960_2 or CAR11029_2

61. L-aspartate transport in via proton symport (periplasm)
   L-Aspartate [periplasm] + H+ [periplasm] → L-Aspartate [cytosol] + H+ [cytosol]
   Genes: CAR10910_2

62. Beta-alanine transport in via proton symport (periplasm)
   Beta-Alanine [periplasm] + H+ [periplasm] → Beta-Alanine [cytosol] + H+ [cytosol]
   Genes: CAR10600_2 or CAR11165_2

63. Butanesulfonate transport via ABC system (periplasm)
   ATP [cytosol] + H2O [cytosol] + Butanesulfonate [periplasm] → ADP [cytosol] + Butanesulfonate [cytosol] + H+ [cytosol] + Phosphate [cytosol]
   Genes: (CAR06602_1 and CAR06603_1 and CAR06604_1) or (CAR07165_1 and CAR07166_1 and CAR07168_1)

64. Butyrate transport via proton symport, reversible (periplasm)
   Butyrate (n-C4:0) [periplasm] + H+ [periplasm] ⇌ Butyrate (n-C4:0) [cytosol] + H+ [cytosol]
   Genes: CAR08871_2

65. Benzoate transport in via proton symport (periplasm)
   H+ [periplasm] + Benzoate [periplasm] → H+ [cytosol] + Benzoate [cytosol]
   Genes: CAR09381_2

66. L-Cysteinylglycine (Cys-Gly) transport via ABC system (periplasm)
   ATP [cytosol] + H2O [cytosol] + Cys-Gly [periplasm] → ADP [cytosol] + Cys-Gly [cytosol] + H+ [cytosol] + Phosphate [cytosol]
   Genes: (CAR07703_2 and CAR07705_2 and CAR07707_2 and CAR08810_2 and CAR10913_2) or (CAR10208_1 and CAR10209_1 and CAR10210_1 and CAR10211_1 and CAR10212_1)

67. Choline transport via ABC system (periplasm)
   ATP [cytosol] + H2O [cytosol] + Choline [periplasm] → ADP [cytosol] + Choline [cytosol] + H+ [cytosol] + Phosphate [cytosol]
   Genes: CAR08754_2 and CAR08755_2 and CAR08756_2 and CAV17807_1

68. Choline transport via proton symport (periplasm)
   Choline [periplasm] + H+ [periplasm] → Choline [cytosol] + H+ [cytosol]
   Genes: CAV18088_1

69. Chitobiose transport via PEP:Pyr PTS (periplasm)
   Phosphoenolpyruvate [cytosol] + N,N'-diacetylchitobiose [periplasm] → Diacetylchitobiose-6-phosphate [cytosol] + Pyruvate [cytosol]
   Genes: CAR09035_2

70. CITt kt
   Citrate [periplasm] + H+ [periplasm] → Citrate [cytosol] + H+ [cytosol]
   Genes: CAR10641_1

71. CO2 transporter via diffusion (periplasm)
   CO2 [periplasm] ⇌ CO2 [cytosol]
   Genes: none (spontaneous)

72. L-carnitine transport via ABC system (periplasm)
   ATP [cytosol] + H2O [cytosol] + L-Carnitine [periplasm] → ADP [cytosol] + L-Carnitine [cytosol] + H+ [cytosol] + Phosphate [cytosol]
   Genes: CAR09298_2 and CAR09299_2 and CAR09300_2

73. L-carnitine outward transport (H+ antiport)
   L-Carnitine [periplasm] + H+ [periplasm] ⇌ L-Carnitine [cytosol] + H+ [cytosol]
   Genes: CAR10804_1

74. Carnitine/butyrobetaine antiporter (periplasm)
   Gamma-butyrobetaine [cytosol] + L-Carnitine [periplasm] → L-Carnitine [cytosol] + Gamma-butyrobetaine [periplasm]
   Genes: CAR06262_1

75. Cytosine transport in via proton symport (periplasm)
   Cytosine [periplasm] + H+ [periplasm] → Cytosine [cytosol] + H+ [cytosol]
   Genes: CAR06579_1

76. Crotonobetaine transport via ABC system (periplasm)
   ATP [cytosol] + H2O [cytosol] + Crotonobetaine [periplasm] → ADP [cytosol] + Crotonobetaine [cytosol] + H+ [cytosol] + Phosphate [cytosol]
   Genes: CAR09298_2 and CAR09299_2 and CAR09300_2

77. Cronobetaine outward transport (H+ antiport)
   Crotonobetaine [periplasm] + H+ [periplasm] ⇌ Crotonobetaine [cytosol] + H+ [cytosol]
   Genes: CAR10804_1

78. Cyanate transport via proton symport (periplasm)
   Cyanate [periplasm] + H+ [periplasm] → Cyanate [cytosol] + H+ [cytosol]
   Genes: CAR08189_2

79. D-cysteine uptake via ABC system (periplasm)
   ATP [cytosol] + H2O [cytosol] + D-Cysteine [periplasm] → ADP [cytosol] + D-Cysteine [cytosol] + H+ [cytosol] + Phosphate [cytosol]

80. Cytidine transport in via proton symport (periplasm)
   Cytidine [periplasm] + H+ [periplasm] ⇌ Cytidine [cytosol] + H+ [cytosol]
   Genes: CAR09016_2 or CAR09025_2 or CAR09436_1

81. Deoxyadenosine transport in via proton symport (periplasm)
   Deoxyadenosine [periplasm] + H+ [periplasm] → Deoxyadenosine [cytosol] + H+ [cytosol]
   Genes: CAR09016_2 or CAR09436_1

82. D-alanine transport in via proton symport (periplasm)
   D-Alanine [periplasm] + H+ [periplasm] → D-Alanine [cytosol] + H+ [cytosol]
   Genes: CAR10600_2 or CAR11165_2

83. M-diaminopimelic acid ABC transport (periplasm)
   ATP [cytosol] + H2O [cytosol] + Meso-2,6-Diaminoheptanedioate [periplasm] → Meso-2,6-Diaminoheptanedioate [cytosol] + ADP [cytosol] + H+ [cytosol] + Phosphate [cytosol]

84. Deoxycytidine transport in via proton symport (periplasm)
   Deoxycytidine [periplasm] + H+ [periplasm] → Deoxycytidine [cytosol] + H+ [cytosol]
   Genes: CAR09016_2 or CAR09436_1

85. 2-dehydro-3-deoxy-D-gluconate transport via proton symport, reversible (periplasm)
   2-Dehydro-3-deoxy-D-gluconate [periplasm] + H+ [periplasm] ⇌ 2-Dehydro-3-deoxy-D-gluconate [cytosol] + H+ [cytosol]
   Genes: CAR10582_1

86. Deoxyguanosine transport in via proton symport (periplasm)
   Deoxyguanosine [periplasm] + H+ [periplasm] → Deoxyguanosine [cytosol] + H+ [cytosol]
   Genes: CAR09436_1

87. Dihydroxyacetone transport via facilitated diffusion (periplasm)
   Dihydroxyacetone [periplasm] ⇌ Dihydroxyacetone [cytosol]

88. Deoxyinosine transport in via proton symport (periplasm)
   Deoxyinosine [periplasm] + H+ [periplasm] → Deoxyinosine [cytosol] + H+ [cytosol]
   Genes: CAR09436_1

89. D-lactate transport via proton symport (periplasm)
   H+ [periplasm] + D-Lactate [periplasm] ⇌ H+ [cytosol] + D-Lactate [cytosol]
   Genes: CAR06785_1 or CAR09623_1 or CAR10420_2

90. Deoxy D ribose transport via proton symport periplasm
   H+ [periplasm] + Deoxyribose [periplasm] ⇌ H+ [cytosol] + Deoxyribose [cytosol]
   Genes: CAR06536_1

91. D-serine transport in via proton symport (periplasm)
   H+ [periplasm] + D-Serine [periplasm] → H+ [cytosol] + D-Serine [cytosol]
   Genes: CAR10600_2 or CAR11165_2

92. Deoxyuridine transport in via proton symport (periplasm)
   Deoxyuridine [periplasm] + H+ [periplasm] → Deoxyuridine [cytosol] + H+ [cytosol]
   Genes: CAR09016_2 or CAR09436_1

93. 1-deoxy-d-xyluose transport
   H+ [periplasm] + 1-deoxy-D-xylulose [periplasm] → 1-deoxy-D-xylulose [cytosol] + H+ [cytosol]

94. Ethanesulfonate transport via ABC system (periplasm)
   ATP [cytosol] + H2O [cytosol] + Ethanesulfonate [periplasm] → ADP [cytosol] + Ethanesulfonate [cytosol] + H+ [cytosol] + Phosphate [cytosol]
   Genes: CAR07165_1 and CAR07166_1 and CAR07168_1

95. Ethanol reversible transport via diffusion (periplasm)
   Ethanol [periplasm] ⇌ Ethanol [cytosol]
   Genes: none (spontaneous)

96. Fructose-6-phosphate transport via phosphate antiport (periplasm)
   2 Phosphate [cytosol] + D-Fructose 6-phosphate [periplasm] → D-Fructose 6-phosphate [cytosol] + 2 Phosphate [periplasm]
   Genes: CAR10487_2

97. Fatty-acid--CoA ligase (isobutanoate transport via vectoral Co-A coupling)
   ATP [cytosol] + CoA [cytosol] + H+ [periplasm] + Isobutyrate [periplasm] → AMP [cytosol] + H+ [cytosol] + Diphosphate [cytosol] + Isobutyryl-CoA [cytosol]

98. Formaldehyde transport via diffusion (periplasm)
   Formaldehyde [periplasm] ⇌ Formaldehyde [cytosol]
   Genes: none (spontaneous)

99. Iron (II) transport via ABC system (GTP) (periplasm)
   GTP [cytosol] + H2O [cytosol] + Fe2+ [periplasm] → Fe2+ [cytosol] + GDP [cytosol] + H+ [cytosol] + Phosphate [cytosol]
   Genes: CAR07551_1

100. Iron (III) transport via ABC system (GTP) (periplasm)
   GTP [cytosol] + H2O [cytosol] + Fe3+ [periplasm] → Fe3+ [cytosol] + GDP [cytosol] + H+ [cytosol] + Phosphate [cytosol]
   Genes: CAR07551_1

101. Enterochelin transport2 via ABC system periplasm
   ATP [cytosol] + Enterochelin [cytosol] + H2O [cytosol] → ADP [cytosol] + H+ [cytosol] + Phosphate [cytosol] + Enterochelin [periplasm]
   Genes: CAR06726_1

102. Enterochelin transport (secretion)
   Enterochelin [cytosol] + H+ [periplasm] → H+ [cytosol] + Enterochelin [periplasm]
   Genes: CAR06796_1

103. Formamide transport
   Formamide [cytosol] ⇌ Formamide [periplasm]

104. Fructose transport via PEP:Pyr PTS (f6p generating) (periplasm)
   Phosphoenolpyruvate [cytosol] + D-Fructose [periplasm] → D-Fructose 6-phosphate [cytosol] + Pyruvate [cytosol]
   Genes: (CAR08890_1 and CAR10692_1 and CAR10837_2 and CAR10838_2) or (CAR08212_2 and CAR08213_2 and CAR08214_2 and CAR08890_1 and CAR09035_2)

105. D-fructose transport via PEP:Pyr PTS (periplasm)
   Phosphoenolpyruvate [cytosol] + D-Fructose [periplasm] → D-Fructose 1-phosphate [cytosol] + Pyruvate [cytosol]
   Genes: CAR08796_2 and CAR08798_2 and CAR08890_1 and CAR09035_2

106. D-fructuronate transport via proton symport, reversible (periplasm)
   D-Fructuronate [periplasm] + H+ [periplasm] ⇌ D-Fructuronate [cytosol] + H+ [cytosol]

107. L-fucose transport via proton symport (periplasm)
   L-Fucose [periplasm] + H+ [periplasm] ⇌ L-Fucose [cytosol] + H+ [cytosol]
   Genes: CAR09414_2

108. Fumarate transport via proton symport (2 H) (periplasm)
   Fumarate [periplasm] + 2 H+ [periplasm] → Fumarate [cytosol] + 2 H+ [cytosol]
   Genes: CAR10338_2

109. Succinate:fumarate antiporter (periplasm)
   Succinate [cytosol] + Fumarate [periplasm] ⇌ Fumarate [cytosol] + Succinate [periplasm]
   Genes: CAR06826_1 or CAR10960_2 or CAR11029_2

110. Succinate transport via proton symport (2 H) (periplasm)
   2 H+ [periplasm] + Succinate [periplasm] → 2 H+ [cytosol] + Succinate [cytosol]
   Genes: CAR10338_2

111. Citrate transport via succinate antiport (periplasm)
   Succinate [cytosol] + Citrate [periplasm] → Citrate [cytosol] + Succinate [periplasm]
   Genes: CAR06817_1

112. Succintate transport via proton symport (3 H) (periplasm)
   3 H+ [periplasm] + Succinate [periplasm] → 3 H+ [cytosol] + Succinate [cytosol]
   Genes: CAR10960_2 or CAR11029_2

113. Tartrate/succinate antiporter (periplasm)
   Succinate [cytosol] + L-tartrate [periplasm] ⇌ L-tartrate [cytosol] + Succinate [periplasm]
   Genes: CAR09881_2

114. Fumarate transport via proton symport (3 H) (periplasm)
   Fumarate [periplasm] + 3 H+ [periplasm] → Fumarate [cytosol] + 3 H+ [cytosol]
   Genes: CAR06826_1 or CAR10960_2 or CAR11029_2

115. Sn-glycerol-3-phosphocholine transport via ABC system (periplasm)
   ATP [cytosol] + H2O [cytosol] + Sn-Glycero-3-phosphocholine [periplasm] → ADP [cytosol] + Sn-Glycero-3-phosphocholine [cytosol] + H+ [cytosol] + Phosphate [cytosol]
   Genes: (CAR10113_1 and CAR10260_2 and CAR10261_2 and CAR10262_2) or (CAR10260_2 and CAR10261_2 and CAR10262_2 and CAR10995_1)

116. Sn-glycerol-3-phosphoethanolamine transport via ABC system (periplasm)
   ATP [cytosol] + H2O [cytosol] + Sn-Glycero-3-phosphoethanolamine [periplasm] → ADP [cytosol] + Sn-Glycero-3-phosphoethanolamine [cytosol] + H+ [cytosol] + Phosphate [cytosol]
   Genes: (CAR10113_1 and CAR10260_2 and CAR10261_2 and CAR10262_2) or (CAR10260_2 and CAR10261_2 and CAR10262_2 and CAR10995_1)

117. Sn-glycerol-3-phosphoglycerol transport via ABC system (periplasm)
   ATP [cytosol] + H2O [cytosol] + Glycerophosphoglycerol [periplasm] → ADP [cytosol] + Glycerophosphoglycerol [cytosol] + H+ [cytosol] + Phosphate [cytosol]
   Genes: (CAR10113_1 and CAR10260_2 and CAR10261_2 and CAR10262_2) or (CAR10260_2 and CAR10261_2 and CAR10262_2 and CAR10995_1)

118. Sn-glycerol-3-phosphoethanolamine transport via ABC system (periplasm)
   ATP [cytosol] + H2O [cytosol] + Sn-Glycero-3-phospho-1-inositol [periplasm] → ADP [cytosol] + Sn-Glycero-3-phospho-1-inositol [cytosol] + H+ [cytosol] + Phosphate [cytosol]
   Genes: (CAR10113_1 and CAR10260_2 and CAR10261_2 and CAR10262_2) or (CAR10260_2 and CAR10261_2 and CAR10262_2 and CAR10995_1)

119. Sn-glycerol-3-phosphoserine transport via ABC system (periplasm)
   ATP [cytosol] + H2O [cytosol] + Glycerophosphoserine [periplasm] → ADP [cytosol] + Glycerophosphoserine [cytosol] + H+ [cytosol] + Phosphate [cytosol]
   Genes: (CAR10113_1 and CAR10260_2 and CAR10261_2 and CAR10262_2) or (CAR10260_2 and CAR10261_2 and CAR10262_2 and CAR10995_1)

120. Glucose-6-phosphate transport via phosphate antiport (periplasm)
   2 Phosphate [cytosol] + D-Glucose 6-phosphate [periplasm] → D-Glucose 6-phosphate [cytosol] + 2 Phosphate [periplasm]
   Genes: CAR10487_2

121. D-galactose transport via ABC system (periplasm), EC 3.6.3.17
   ATP [cytosol] + H2O [cytosol] + D-Galactose [periplasm] → ADP [cytosol] + D-Galactose [cytosol] + H+ [cytosol] + Phosphate [cytosol]
   Genes: (CAR08627_1 and CAR08777_2 and CAR08778_2) or (CAR11040_1 and CAR11184_2 and CAR11186_2)

122. L-galactonate transport via proton symport (periplasm)
   L-Galactonate [periplasm] + H+ [periplasm] → L-Galactonate [cytosol] + H+ [cytosol]
   Genes: CAR10637_1

123. D-galactonate transport via proton symport (periplasm)
   D-Galactonate [periplasm] + H+ [periplasm] → D-Galactonate [cytosol] + H+ [cytosol]
   Genes: CAR10366_1

124. D-galactarte transport via proton symport, reversible (periplasm)
   D-Galactarate [periplasm] + H+ [periplasm] ⇌ D-Galactarate [cytosol] + H+ [cytosol]
   Genes: CAR09257_1

125. D-galactose transport in via proton symport (periplasm)
   D-Galactose [periplasm] + H+ [periplasm] → D-Galactose [cytosol] + H+ [cytosol]
   Genes: CAR09560_2

126. Galactitol transport via PEP:Pyr PTS (periplasm)
   Phosphoenolpyruvate [cytosol] + Galactitol [periplasm] → Galactitol 1-phosphate [cytosol] + Pyruvate [cytosol]

127. D-galacturonate transport via proton symport, reversible (periplasm)
   D-Galacturonate [periplasm] + H+ [periplasm] ⇌ D-Galacturonate [cytosol] + H+ [cytosol]
   Genes: CAR06712_1 or CAR11011_1

128. D-Glucosamine 6-phosphate transport via phosphate antiport (periplasm)
   2 Phosphate [cytosol] + D-Glucosamine 6-phosphate [periplasm] → D-Glucosamine 6-phosphate [cytosol] + 2 Phosphate [periplasm]
   Genes: CAR10487_2

129. D-glucosamine transport via PEP:Pyr PTS (periplasm)
   Phosphoenolpyruvate [cytosol] + D-Glucosamine [periplasm] → D-Glucosamine 6-phosphate [cytosol] + Pyruvate [cytosol]
   Genes: (CAR08890_1 and CAR10692_1 and CAR10837_2 and CAR10838_2) or (CAR08212_2 and CAR08213_2 and CAR08214_2 and CAR08890_1 and CAR09035_2)

130. D-glucose transport via ABC system (periplasm), EC 3.6.3.17
   ATP [cytosol] + H2O [cytosol] + D-Glucose [periplasm] → ADP [cytosol] + D-Glucose [cytosol] + H+ [cytosol] + Phosphate [cytosol]
   Genes: CAR08627_1 and CAR08777_2 and CAR08778_2

131. D-gluconate transport via proton symport, reversible (periplasm)
   D-Gluconate [periplasm] + H+ [periplasm] ⇌ D-Gluconate [cytosol] + H+ [cytosol]
   Genes: CAR08990_2 or CAR10066_1 or CAV17974_1

132. D-glucose transport via PEP:Pyr PTS (periplasm)
   Phosphoenolpyruvate [cytosol] + D-Glucose [periplasm] → D-Glucose 6-phosphate [cytosol] + Pyruvate [cytosol]
   Genes: (CAR08890_1 and CAR09036_2) or (CAR07445_1 and CAR08890_1 and CAR09036_2) or (CAR07445_1 and CAR08890_1 and CAR09035_2 and CAR09036_2) or (CAR08014_2 and CAR08890_1 and CAR09035_2 and CAR09036_2) or (CAR08890_1 and CAR10692_1 and CAR10837_2 and CAR10838_2) or (CAR08212_2 and CAR08213_2 and CAR08214_2 and CAR08890_1 and CAR09035_2)

133. D-glucarate transport via proton symport, reversible (periplasm)
   D-Glucarate [periplasm] + H+ [periplasm] ⇌ D-Glucarate [cytosol] + H+ [cytosol]
   Genes: CAR09257_1

134. D-glucose transport in via proton symport (periplasm)
   D-Glucose [periplasm] + H+ [periplasm] → D-Glucose [cytosol] + H+ [cytosol]
   Genes: CAR09560_2

135. D-glucuronate transport via proton symport, reversible (periplasm)
   D-Glucuronate [periplasm] + H+ [periplasm] ⇌ D-Glucuronate [cytosol] + H+ [cytosol]
   Genes: CAR06712_1 or CAR10582_1 or CAR11011_1

136. L-glutamine transport via ABC system (periplasm), EC 3.6.3.21
   ATP [cytosol] + H2O [cytosol] + L-Glutamine [periplasm] → ADP [cytosol] + L-Glutamine [cytosol] + H+ [cytosol] + Phosphate [cytosol]
   Genes: CAR06979_1 and CAR06980_1 and CAR06981_1

137. L-glutamate transport via ABC system (periplasm), EC 3.6.3.21
   ATP [cytosol] + H2O [cytosol] + L-Glutamate [periplasm] → ADP [cytosol] + L-Glutamate [cytosol] + H+ [cytosol] + Phosphate [cytosol]
   Genes: (CAR06849_1 and CAR06850_1 and CAR06851_1 and CAR06852_1) or (CAR10069_2 and CAR10070_2 and CAR10071_2 and CAR10072_2)

138. 4-aminobutyrate/glutamate antiport (periplasm)
   4-Aminobutanoate [cytosol] + L-Glutamate [periplasm] ⇌ L-Glutamate [cytosol] + 4-Aminobutanoate [periplasm]
   Genes: CAR07835_2

139. 4-aminobutyrate transport in via proton symport (periplasm)
   4-Aminobutanoate [periplasm] + H+ [periplasm] → 4-Aminobutanoate [cytosol] + H+ [cytosol]
   Genes: CAR09133_1

140. L-glutamate transport via proton symport, reversible (periplasm)
   L-Glutamate [periplasm] + H+ [periplasm] ⇌ L-Glutamate [cytosol] + H+ [cytosol]
   Genes: CAR10910_2

141. Na+/glutamate symport (periplasm)
   L-Glutamate [periplasm] + Sodium [periplasm] → L-Glutamate [cytosol] + Sodium [cytosol]
   Genes: CAR10463_2

142. Glyceraldehyde facilitated diffusion (periplasm)
   D-Glyceraldehyde [periplasm] ⇌ D-Glyceraldehyde [cytosol]
   Genes: CAR10599_1

143. Glycine betaine transport via ABC system (periplasm)
   ATP [cytosol] + H2O [cytosol] + Glycine betaine [periplasm] → ADP [cytosol] + Glycine betaine [cytosol] + H+ [cytosol] + Phosphate [cytosol]
   Genes: CAR08754_2 and CAR08755_2 and CAR08756_2 and CAV17807_1

144. Glycine betaine transport via proton symport (periplasm)
   Glycine betaine [periplasm] + H+ [periplasm] → Glycine betaine [cytosol] + H+ [cytosol]
   Genes: CAR10804_1

145. Sn-Glycerol 2-phosphate transport via ABC system (periplasm)
   ATP [cytosol] + H2O [cytosol] + Glycerol 2-phosphate [periplasm] → ADP [cytosol] + Glycerol 2-phosphate [cytosol] + H+ [cytosol] + Phosphate [cytosol]
   Genes: (CAR10113_1 and CAR10260_2 and CAR10261_2 and CAR10262_2) or (CAR10260_2 and CAR10261_2 and CAR10262_2 and CAR10995_1)

146. Sn-Glycerol 3-phosphate transport via ABC system (periplasm), EC 3.6.3.20
   ATP [cytosol] + H2O [cytosol] + Glycerol 3-phosphate [periplasm] → ADP [cytosol] + Glycerol 3-phosphate [cytosol] + H+ [cytosol] + Phosphate [cytosol]
   Genes: (CAR10113_1 and CAR10260_2 and CAR10261_2 and CAR10262_2) or (CAR10260_2 and CAR10261_2 and CAR10262_2 and CAR10995_1)

147. Glycerol-3-phosphate : phosphate antiporter (periplasm)
   Phosphate [cytosol] + Glycerol 3-phosphate [periplasm] → Glycerol 3-phosphate [cytosol] + Phosphate [periplasm]
   Genes: CAR08886_2

148. D-glycerate transport via proton symport, reversible (periplasm)
   (R)-Glycerate [periplasm] + H+ [periplasm] ⇌ (R)-Glycerate [cytosol] + H+ [cytosol]
   Genes: CAR09257_1

149. Glycolate transport via proton symport, reversible (periplasm)
   Glycolate [periplasm] + H+ [periplasm] ⇌ Glycolate [cytosol] + H+ [cytosol]
   Genes: CAR06785_1 or CAR09623_1 or CAR10420_2

150. Glycolate transport via sodium symport (periplasm)
   Glycolate [periplasm] + Sodium [periplasm] → Glycolate [cytosol] + Sodium [cytosol]
   Genes: CAR10900_2

151. Glycerol transport via channel (periplasm)
   Glycerol [cytosol] ⇌ Glycerol [periplasm]
   Genes: CAR10599_1 (can also be spontaneous)

152. Glycine transport in via proton symport (periplasm)
   Glycine [periplasm] + H+ [periplasm] → Glycine [cytosol] + H+ [cytosol]
   Genes: CAR10600_2 or CAR11165_2

153. Glycine transport in via sodium symport (periplasm)
   Glycine [periplasm] + Sodium [periplasm] → Glycine [cytosol] + Sodium [cytosol]
   Genes: CAR06230_1

154. Guanosine transport in via proton symport (periplasm)
   Guanosine [periplasm] + H+ [periplasm] → Guanosine [cytosol] + H+ [cytosol]
   Genes: CAR09436_1

155. Guanine transport in via proton symport (periplasm)
   Guanine [periplasm] + H+ [periplasm] → Guanine [cytosol] + H+ [cytosol]
   Genes: CAR10465_2

156. H2O transport via diffusion (periplasm)
   H2O [periplasm] ⇌ H2O [cytosol]
   Genes: CAR07046_1 (can also be spontaneous)

157. H2s transport (periplasm)
   Hydrogen sulfide [cytosol] → Hydrogen sulfide [periplasm]
   Genes: none (spontaneous)

158. Hydrogen transport diffusion (periplasm)
   H2 [periplasm] ⇌ H2 [cytosol]
   Genes: none (spontaneous)

159. 3-hydroxycinnamic acid transport via proton symport, reversible (periplasm)
   3-hydroxycinnamic acid [periplasm] + H+ [periplasm] ⇌ 3-hydroxycinnamic acid [cytosol] + H+ [cytosol]
   Genes: CAR06592_1

160. Hexanoate transport via proton symport, reversible (periplasm)
   H+ [periplasm] + Hexanoate (n-C6:0) [periplasm] ⇌ H+ [cytosol] + Hexanoate (n-C6:0) [cytosol]
   Genes: CAR08871_2

161. L-histidine transport via ABC system (periplasm), EC 3.6.3.21
   ATP [cytosol] + H2O [cytosol] + L-Histidine [periplasm] → ADP [cytosol] + H+ [cytosol] + L-Histidine [cytosol] + Phosphate [cytosol]
   Genes: (CAR08950_2 and CAR08951_2 and CAR08952_2 and CAV17819_1) or (CAR10069_2 and CAR10070_2 and CAR10071_2 and CAR10072_2)

162. L-histidine reversible transport via proton symport (periplasm)
   H+ [periplasm] + L-Histidine [periplasm] ⇌ H+ [cytosol] + L-Histidine [cytosol]
   Genes: CAR06333_1

163. L-homoserineserine efflux via proton symport
   L-Homoserine [cytosol] + H+ [periplasm] → H+ [cytosol] + L-Homoserine [periplasm]
   Genes: CAR08196_2 or CAR10485_1

164. 3-(3-hydroxyphenyl)propionate transport via proton symport, reversible (periplasm)
   3-(3-hydroxy-phenyl)propionate [periplasm] + H+ [periplasm] ⇌ 3-(3-hydroxy-phenyl)propionate [cytosol] + H+ [cytosol]
   Genes: CAR06592_1